One subsystem of Caccovivens_sp930990975_corn_gapFilled_adapted (ParkinsonLab/Chicken_microbiome), a genome-scale metabolic model of an organism or community that the file does not name: 8 reactions and 1 gene.
The model file names no subsystems; reactions are grouped by the subsystem or pathway that their identifiers have in BiGG, VMH, KEGG or MetaCyc, so a group may be only a fragment of its pathway.

1. 4-Hydroxybenzaldehyde:NADP+ oxidoreductase, EC 1.2.1.7
   H2O + NADP + p-Hydroxybenzaldehyde ⇌ 2 H+ + NADPH + 4-Hydroxybenzoate  (cytosol)
   Genes: k141_60_67386_66049

2. benzaldehyde:NADP+ oxidoreductase, EC 1.2.1.7
   H2O + NADP + Benzaldehyde ⇌ 2 H+ + NADPH + Benzoate  (cytosol)
   Genes: k141_60_67386_66049

3. p-Methylbenzaldehyde:NADP+ oxidoreductase, EC 1.2.1.7
   H2O + NADP + p-Tolualdehyde ⇌ 2 H+ + NADPH + Toluate  (cytosol)
   Genes: k141_60_67386_66049

4. Benzaldehyde dehydrogenase, EC 1.2.1.7
   H2O + NAD + p-Tolualdehyde ⇌ 2 H+ + NADH + Toluate  (cytosol)
   Genes: k141_60_67386_66049

5. rxn03934, EC 1.2.1.7
   H2O + NADP + o-Tolualdehyde ⇌ 2 H+ + NADPH + o-Toluate  (cytosol)
   Genes: k141_60_67386_66049

6. rxn03935, EC 1.2.1.7
   H2O + NADP + m-Tolualdehyde ⇌ 2 H+ + NADPH + m-toluate  (cytosol)
   Genes: k141_60_67386_66049

7. Benzaldehyde dehydrogenase, EC 1.2.1.7
   H2O + NAD + m-Tolualdehyde ⇌ 2 H+ + NADH + m-toluate  (cytosol)
   Genes: k141_60_67386_66049

8. 3-hydroxybenzaldehyde:NADP+ oxidoreductase, EC 1.2.1.7
   H2O + NADP + 3-Hydroxybenzaldehyde ⇌ 2 H+ + NADPH + 3-Hydroxybenzoate  (cytosol)
   Genes: k141_60_67386_66049

Subsystem: 2,5-xylenol and 3,5-xylenol degradation